Phenylalanine metabolism in an organism or community that the file does not name
Subsystem of model_aferrooxidans_v4_clone (jcapels/boimmg), a genome-scale metabolic model of an organism or community that the file does not name. It holds 6 reactions and 12 genes.

reaction | equation | compartment | EC | gene rule | PMID
L-Phenylalanine + 2-Oxoglutarate <=> Phenylpyruvate + L-Glutamate | 2-Oxoglutarate + L-Phenylalanine <=> L-Glutamate + Phenylpyruvate | inside | 2.6.1.57, 2.6.1.5, 2.6.1.1, 2.6.1.9 | hisC [AFER_RS05685] or AFER_RS07925 | -
2-Hydroxy-2,4-pentadienoate + H2O => 4-Hydroxy-2-oxopentanoate | H2O + 2-Hydroxy-2,4-pentadienoate => 4-Hydroxy-2-oxopentanoate | inside | 4.2.1.80 | AFER_RS06080 | -
3-Oxo-5,6-dehydrosuberyl-CoA + CoA <=> 5-Carboxy-2-pentenoyl-CoA + Acetyl-CoA | 3-Oxo-5,6-dehydrosuberyl-CoA + CoA <=> 5-Carboxy-2-pentenoyl-CoA + Acetyl-CoA | inside | 2.3.1.223 | AFER_RS07055 | -
Succinyl-CoA + Acetyl-CoA <=> CoA + 3-Oxoadipyl-CoA | Succinyl-CoA + Acetyl-CoA <=> 3-Oxoadipyl-CoA + CoA | inside | 2.3.1.174, 2.3.1.16 | AFER_RS01350 or AFER_RS07055 or AFER_RS00420 | -
(3S)-3-Hydroxyadipyl-CoA + NAD+ <=> 3-Oxoadipyl-CoA + NADH + H+ | (3S)-3-Hydroxyadipyl-CoA + NAD+ <=> H+ + 3-Oxoadipyl-CoA + NADH | inside | 1.1.1.157, 1.1.1.35 | AFER_RS07080 or AFER_RS03680 or AFER_RS07900 | -
5-Carboxy-2-pentenoyl-CoA + H2O <=> (3S)-3-Hydroxyadipyl-CoA | H2O + 5-Carboxy-2-pentenoyl-CoA <=> (3S)-3-Hydroxyadipyl-CoA | inside | 4.2.1.17 | AFER_RS02855 or AFER_RS07075 or AFER_RS04330 | -

Genes: AFER_RS07080, AFER_RS03680, AFER_RS07900, hisC, AFER_RS07925, AFER_RS02855, AFER_RS07075, AFER_RS04330, AFER_RS06080, AFER_RS01350, AFER_RS07055, AFER_RS00420